Glycerophospholipid metabolism in an organism or community that the file does not name (part 1 of 2)
Subsystem of E. coli iJR904 (bioasp/meneco-pp), a genome-scale metabolic model of an organism or community that the file does not name. It holds 202 reactions.
The model file names no subsystems; reactions are grouped by the subsystem or pathway that their identifiers have in BiGG, VMH, KEGG or MetaCyc, so a group may be only a fragment of its pathway.

- 1-tetradec-7-enoyl-sn-glycerol 3-phosphate + Cis-tetradec-7-enoyl-[acyl-carrier protein] (n-C14:1) => 1,2-ditetradec-7-enoyl-sn-glycerol 3-phosphate + ACP in the cytosol. 1-tetradec-7-enoyl-sn-glycerol 3-phosphate O-acyltransferase (n-C14:1) (EC 2.3.1.51), no gene assigned.
- CTP C9H12N3O14P3 + H+ + 1,2-ditetradec-7-enoyl-sn-glycerol 3-phosphate => CDP-1,2-ditetradec-7-enoylglycerol + Diphosphate in the cytosol. CDP-diacylglycerol synthetase (n-C14:1) (EC 2.7.7.41), no gene assigned.
- CDP-1,2-ditetradec-7-enoylglycerol + H2O => 2 H+ + 1,2-ditetradec-7-enoyl-sn-glycerol 3-phosphate + CMP C9H12N3O8P in the cytosol. CDP-Diacylglycerol pyrophostatase (n-C14:1) (EC 3.6.1.26), no gene assigned.
- H2O + 1,2-ditetradec-7-enoyl-sn-glycerol 3-phosphate => 1,2-Diacyl-sn-glycerol (ditetradec-7-enoyl, n-C14:1) + Phosphate in the cytosol. Phosphatidate phosphatase (n-C14:1), no gene assigned.
- 1,2-Diacyl-sn-glycerol (ditetradec-7-enoyl, n-C14:1) + ATP C10H12N5O13P3 => ADP C10H12N5O10P2 + H+ + 1,2-ditetradec-7-enoyl-sn-glycerol 3-phosphate in the cytosol. Diacylglycerol kinase (n-C14:1), no gene assigned.
- CDP-1,2-ditetradec-7-enoylglycerol + Glycerol 3-phosphate => Phosphatidylglycerophosphate (ditetradec-7-enoyl, n-C14:1) + H+ + CMP C9H12N3O8P in the cytosol. Phosphatidylglycerol synthase (n-C14:1), no gene assigned.
- H2O + Phosphatidylglycerophosphate (ditetradec-7-enoyl, n-C14:1) => Phosphate + Phosphatidylglycerol (ditetradec-7-enoyl, n-C14:1) in the cytosol. Phosphatidylglycerol phosphate phosphatase (n-C14:1), no gene assigned.
- 2-Acyl-sn-glycero-3-phosphoethanolamine (n-C14:1) + Phosphatidylglycerol (ditetradec-7-enoyl, n-C14:1) => Sn-Glycero-3-phosphoethanolamine + Acyl phosphatidylglycerol (n-C14:1) in the cytosol. Lysophospholipase L2 (acyltransferase, 2-acyl-glycerophosphoethanolamine, n-C14:1), no gene assigned.
- Sn-Glycero-3-phosphoethanolamine + H2O => H+ + Glycerol 3-phosphate + Ethanolamine in the cytosol. Glycerophosphodiester phosphodiesterase (Glycerophosphoethanolamine) (EC 3.1.4.2, 3.1.4.46), no gene assigned.
- Dodecanoyl-ACP (n-C12:0ACP) + Glycerol 3-phosphate => ACP + 1-dodecanoyl-sn-glycerol 3-phosphate in the cytosol. Glycerol-3-phosphate acyltransferase (C12:0) (EC 2.3.1.15), no gene assigned.
- 1-dodecanoyl-sn-glycerol 3-phosphate + Dodecanoyl-ACP (n-C12:0ACP) => ACP + 1,2-didodecanoyl-sn-glycerol 3-phosphate in the cytosol. 1-tetradecanoyl-sn-glycerol 3-phosphate O-acyltransferase (n-C12:0) (EC 2.3.1.51), no gene assigned.
- CTP C9H12N3O14P3 + H+ + 1,2-didodecanoyl-sn-glycerol 3-phosphate => CDP-1,2-didodecanoylglycerol + Diphosphate in the cytosol. CDP-diacylglycerol synthetase (n-C12:0) (EC 2.7.7.41), no gene assigned.
- CDP-1,2-didodecanoylglycerol + Glycerol 3-phosphate => H+ + CMP C9H12N3O8P + Phosphatidylglycerophosphate (didodecanoyl, n-C12:0) in the cytosol. Phosphatidylglycerol synthase (n-C12:0) (EC 2.7.8.5), no gene assigned.
- H2O + Phosphatidylglycerophosphate (didodecanoyl, n-C12:0) => Phosphatidylglycerol (didodecanoyl, n-C12:0) + Phosphate in the cytosol. Phosphatidylglycerol phosphate phosphatase (n-C14:0) (EC 3.1.3.27), no gene assigned.
- 2-Acyl-sn-glycero-3-phosphoethanolamine (n-C12:0) + Phosphatidylglycerol (didodecanoyl, n-C12:0) => Sn-Glycero-3-phosphoethanolamine + Acyl phosphatidylglycerol (n-C12:0) in the cytosol. Lysophospholipase L2 (acyltransferase, 2-acyl-glycerophosphoethanolamine, n-C12:0), no gene assigned.
- 2-Acyl-sn-glycero-3-phosphoglycerol (n-C12:0) + Phosphatidylglycerol (didodecanoyl, n-C12:0) => Glycerophosphoglycerol + Acyl phosphatidylglycerol (n-C12:0) in the cytosol. Lysophospholipase L2 (acyltransferase, 2-acyl-glycerophosphoglycerol, n-C12:0), no gene assigned.
- Glycerophosphoglycerol + H2O => H+ + Glycerol 3-phosphate + Glycerol in the cytosol. Glycerophosphodiester phosphodiesterase (Glycerophosphoglycerol) (EC 3.1.4.46), no gene assigned.
- Glycerol 3-phosphate + Myristoyl-ACP (n-C14:0ACP) => 1-tetradecanoyl-sn-glycerol 3-phosphate + ACP in the cytosol. Glycerol-3-phosphate acyltransferase (C14:0) (EC 2.3.1.15), no gene assigned.
- 1-tetradecanoyl-sn-glycerol 3-phosphate + Myristoyl-ACP (n-C14:0ACP) => 1,2-ditetradecanoyl-sn-glycerol 3-phosphate + ACP in the cytosol. 1-tetradecanoyl-sn-glycerol 3-phosphate O-acyltransferase (n-C14:0) (EC 2.3.1.51), no gene assigned.
- CTP C9H12N3O14P3 + H+ + 1,2-ditetradecanoyl-sn-glycerol 3-phosphate => CDP-1,2-ditetradecanoylglycerol + Diphosphate in the cytosol. CDP-diacylglycerol synthetase (n-C14:0) (EC 2.7.7.41), no gene assigned.
- CDP-1,2-ditetradecanoylglycerol + H2O => 1,2-ditetradecanoyl-sn-glycerol 3-phosphate + 2 H+ + CMP C9H12N3O8P in the cytosol. CDP-Diacylglycerol pyrophostatase (n-C14:0) (EC 3.6.1.26), no gene assigned.
- H2O + 1,2-ditetradecanoyl-sn-glycerol 3-phosphate => 1,2-Diacyl-sn-glycerol (ditetradecanoyl, n-C14:0) + Phosphate in the cytosol. Phosphatidate phosphatase (n-C14:0), no gene assigned.
- 1,2-Diacyl-sn-glycerol (ditetradecanoyl, n-C14:0) + ATP C10H12N5O13P3 => 1,2-ditetradecanoyl-sn-glycerol 3-phosphate + ADP C10H12N5O10P2 + H+ in the cytosol. Diacylglycerol kinase (n-C14:0), no gene assigned.
- CDP-1,2-ditetradecanoylglycerol + Glycerol 3-phosphate => H+ + Phosphatidylglycerophosphate (ditetradecanoyl, n-C14:0) + CMP C9H12N3O8P in the cytosol. Phosphatidylglycerol synthase (n-C14:0), no gene assigned.
- CDP-1,2-ditetradecanoylglycerol + ser-L => H+ + Phosphatidylserine (ditetradecanoyl, n-C14:0) + CMP C9H12N3O8P in the cytosol. Phosphatidylserine syntase (n-C14:0), no gene assigned.
- H+ + Phosphatidylserine (ditetradecanoyl, n-C14:0) => CO2 + Phosphatidylethanolamine (ditetradecanoyl, n-C14:0) in the cytosol. Phosphatidylserine decarboxylase (n-C14:0), no gene assigned.
- Glycerol 3-phosphate + Palmitoyl-ACP (n-C16:0ACP) => ACP + 1-hexadecanoyl-sn-glycerol 3-phosphate in the cytosol. Glycerol-3-phosphate acyltransferase (C16:0) (EC 2.3.1.15), no gene assigned.
- 1-hexadecanoyl-sn-glycerol 3-phosphate + Palmitoyl-ACP (n-C16:0ACP) => ACP + 1,2-dihexadecanoyl-sn-glycerol 3-phosphate in the cytosol. 1-hexadecanoyl-sn-glycerol 3-phosphate O-acyltransferase (n-C16:0) (EC 2.3.1.51), no gene assigned.
- CTP C9H12N3O14P3 + H+ + 1,2-dihexadecanoyl-sn-glycerol 3-phosphate => CDP-1,2-dihexadecanoylglycerol + Diphosphate in the cytosol. CDP-diacylglycerol synthetase (n-C16:0) (EC 2.7.7.41), no gene assigned.
- CDP-1,2-dihexadecanoylglycerol + H2O => 2 H+ + CMP C9H12N3O8P + 1,2-dihexadecanoyl-sn-glycerol 3-phosphate in the cytosol. CDP-Diacylglycerol pyrophostatase (n-C16:0) (EC 3.6.1.26), no gene assigned.
- H2O + 1,2-dihexadecanoyl-sn-glycerol 3-phosphate => Phosphate + 1,2-Diacyl-sn-glycerol (dihexadecanoyl, n-C16:0) in the cytosol. Phosphatidate phosphatase (n-C16:0) (EC 3.1.3.4), no gene assigned.
- 1,2-Diacyl-sn-glycerol (dihexadecanoyl, n-C16:0) + ATP C10H12N5O13P3 => ADP C10H12N5O10P2 + H+ + 1,2-dihexadecanoyl-sn-glycerol 3-phosphate in the cytosol. Diacylglycerol kinase (n-C16:0) (EC 2.7.1.107), no gene assigned.
- CDP-1,2-dihexadecanoylglycerol + Glycerol 3-phosphate => H+ + Phosphatidylglycerophosphate (dihexadecanoyl, n-C16:0) + CMP C9H12N3O8P in the cytosol. Phosphatidylglycerol synthase (n-C16:0) (EC 2.7.8.5), no gene assigned.
- H2O + Phosphatidylglycerophosphate (dihexadecanoyl, n-C16:0) => Phosphatidylglycerol (dihexadecanoyl, n-C16:0) + Phosphate in the cytosol. Phosphatidylglycerol phosphate phosphatase (n-C16:0) (EC 3.1.3.27), no gene assigned.
- 2-Acyl-sn-glycero-3-phosphoethanolamine (n-C16:0) + Phosphatidylglycerol (dihexadecanoyl, n-C16:0) => Sn-Glycero-3-phosphoethanolamine + Acyl phosphatidylglycerol (n-C16:0) in the cytosol. Lysophospholipase L2 (acyltransferase, 2-acyl-glycerophosphoethanolamine, n-C16:0), no gene assigned.
- 2-Acyl-sn-glycero-3-phosphoglycerol (n-C16:0) + Phosphatidylglycerol (dihexadecanoyl, n-C16:0) => Glycerophosphoglycerol + Acyl phosphatidylglycerol (n-C16:0) in the cytosol. Lysophospholipase L2 (acyltransferase, 2-acyl-glycerophosphoglycerol, n-C16:0), no gene assigned.
- CDP-1,2-dihexadecanoylglycerol + ser-L => Phosphatidylserine (dihexadecanoyl, n-C16:0) + H+ + CMP C9H12N3O8P in the cytosol. Phosphatidylserine syntase (n-C16:0) (EC 2.7.8.8), no gene assigned.
- H+ + Phosphatidylserine (dihexadecanoyl, n-C16:0) => CO2 + Phosphatidylethanolamine (dihexadecanoyl, n-C16:0) in the cytosol. Phosphatidylserine decarboxylase (n-C16:0) (EC 4.1.1.65), no gene assigned.
- Glycerol 3-phosphate + Cis-hexadec-9-enoyl-[acyl-carrier protein] (n-C16:1) => 1-hexadec-9-enoyl-sn-glycerol 3-phosphate + ACP in the cytosol. Glycerol-3-phosphate acyltransferase (C16:1) (EC 2.3.1.15), no gene assigned.
- 1-hexadec-9-enoyl-sn-glycerol 3-phosphate + Cis-hexadec-9-enoyl-[acyl-carrier protein] (n-C16:1) => ACP + 1,2-dihexadec-9-enoyl-sn-glycerol 3-phosphate in the cytosol. 1-hexadec-7-enoyl-sn-glycerol 3-phosphate O-acyltransferase (n-C16:1) (EC 2.3.1.51), no gene assigned.
- CTP C9H12N3O14P3 + H+ + 1,2-dihexadec-9-enoyl-sn-glycerol 3-phosphate => CDP-1,2-dihexadec-9-enoylglycerol + Diphosphate in the cytosol. CDP-diacylglycerol synthetase (n-C16:1) (EC 2.7.7.41), no gene assigned.
- CDP-1,2-dihexadec-9-enoylglycerol + H2O => 2 H+ + 1,2-dihexadec-9-enoyl-sn-glycerol 3-phosphate + CMP C9H12N3O8P in the cytosol. CDP-Diacylglycerol pyrophostatase (n-C16:1) (EC 3.6.1.26), no gene assigned.
- H2O + 1,2-dihexadec-9-enoyl-sn-glycerol 3-phosphate => 1,2-Diacyl-sn-glycerol (dihexadec-9-enoyl, n-C16:1) + Phosphate in the cytosol. Phosphatidate phosphatase (n-C16:1), no gene assigned.
- 1,2-Diacyl-sn-glycerol (dihexadec-9-enoyl, n-C16:1) + ATP C10H12N5O13P3 => ADP C10H12N5O10P2 + H+ + 1,2-dihexadec-9-enoyl-sn-glycerol 3-phosphate in the cytosol. Diacylglycerol kinase (n-C16:1), no gene assigned.
- CDP-1,2-dihexadec-9-enoylglycerol + Glycerol 3-phosphate => H+ + Phosphatidylglycerophosphate (dihexadec-9-enoyl, n-C16:1) + CMP C9H12N3O8P in the cytosol. Phosphatidylglycerol synthase (n-C16:1) (EC 2.7.8.5), no gene assigned.
- H2O + Phosphatidylglycerophosphate (dihexadec-9-enoyl, n-C16:1) => Phosphate + Phosphatidylglycerol (dihexadec-9-enoyl, n-C16:1) in the cytosol. Phosphatidylglycerol phosphate phosphatase (n-C16:1) (EC 3.1.3.27), no gene assigned.
- 2-Acyl-sn-glycero-3-phosphoglycerol (n-C16:1) + Phosphatidylglycerol (dihexadec-9-enoyl, n-C16:1) => Acyl phosphatidylglycerol (n-C16:1) + Glycerophosphoglycerol in the cytosol. Lysophospholipase L2 (acyltransferase, 2-acyl-glycerophosphoglycerol, n-C16:1), no gene assigned.
- CDP-1,2-dihexadec-9-enoylglycerol + ser-L => H+ + Phosphatidylserine (dihexadec-9-enoyl, n-C16:1) + CMP C9H12N3O8P in the cytosol. Phosphatidylserine syntase (n-C16:1) (EC 2.7.8.8), no gene assigned.
- H+ + Phosphatidylserine (dihexadec-9-enoyl, n-C16:1) => CO2 + Phosphatidylethanolamine (dihexadec-9enoyl, n-C16:1) in the cytosol. Phosphatidylserine decarboxylase (n-C16:1) (EC 4.1.1.65), no gene assigned.
- Glycerol 3-phosphate + Octadecanoyl-ACP (n-C18:0ACP) => 1-octadecanoyl-sn-glycerol 3-phosphate + ACP in the cytosol. Glycerol-3-phosphate acyltransferase (C18:0) (EC 2.3.1.15), no gene assigned.
- 1-octadecanoyl-sn-glycerol 3-phosphate + Octadecanoyl-ACP (n-C18:0ACP) => ACP + 1,2-dioctadecanoyl-sn-glycerol 3-phosphate in the cytosol. 1-octadecanoyl-sn-glycerol 3-phosphate O-acyltransferase (n-C18:0) (EC 2.3.1.51), no gene assigned.
- H2O + 1,2-dioctadecanoyl-sn-glycerol 3-phosphate => Phosphate + 1,2-Diacyl-sn-glycerol (dioctadecanoyl, n-C18:0) in the cytosol. Phosphatidate phosphatase (n-C18:0), no gene assigned.
- 1,2-Diacyl-sn-glycerol (dioctadecanoyl, n-C18:0) + ATP C10H12N5O13P3 => ADP C10H12N5O10P2 + H+ + 1,2-dioctadecanoyl-sn-glycerol 3-phosphate in the cytosol. Diacylglycerol kinase (n-C18:0), no gene assigned.
- Glycerol 3-phosphate + Cis-octadec-11-enoyl-[acyl-carrier protein] (n-C18:1) => 1-octadec-11-enoyl-sn-glycerol 3-phosphate + ACP in the cytosol. Glycerol-3-phosphate acyltransferase (C18:1) (EC 2.3.1.15), no gene assigned.
- 1-octadec-11-enoyl-sn-glycerol 3-phosphate + Cis-octadec-11-enoyl-[acyl-carrier protein] (n-C18:1) => 1,2-dioctadec-11-enoyl-sn-glycerol 3-phosphate + ACP in the cytosol. 1-octadec-7-enoyl-sn-glycerol 3-phosphate O-acyltransferase (n-C18:1) (EC 2.3.1.51), no gene assigned.
- CTP C9H12N3O14P3 + H+ + 1,2-dioctadec-11-enoyl-sn-glycerol 3-phosphate => CDP-1,2-dioctadec-11-enoylglycerol + Diphosphate in the cytosol. CDP-diacylglycerol synthetase (n-C18:1) (EC 2.7.7.41), no gene assigned.
- CDP-1,2-dioctadec-11-enoylglycerol + H2O => 1,2-dioctadec-11-enoyl-sn-glycerol 3-phosphate + 2 H+ + CMP C9H12N3O8P in the cytosol. CDP-Diacylglycerol pyrophostatase (n-C18:1) (EC 3.6.1.26), no gene assigned.
- H2O + 1,2-dioctadec-11-enoyl-sn-glycerol 3-phosphate => 1,2-Diacyl-sn-glycerol (dioctadec-11-enoyl, n-C18:1) + Phosphate in the cytosol. Phosphatidate phosphatase (n-C18:1), no gene assigned.
- 1,2-Diacyl-sn-glycerol (dioctadec-11-enoyl, n-C18:1) + ATP C10H12N5O13P3 => 1,2-dioctadec-11-enoyl-sn-glycerol 3-phosphate + ADP C10H12N5O10P2 + H+ in the cytosol. Diacylglycerol kinase (n-C18:1), no gene assigned.
- CDP-1,2-dioctadec-11-enoylglycerol + Glycerol 3-phosphate => H+ + CMP C9H12N3O8P + Phosphatidylglycerophosphate (dioctadec-11-enoyl, n-C18:1) in the cytosol. Phosphatidylglycerol synthase (n-C18:1) (EC 2.7.8.5), no gene assigned.
- H2O + Phosphatidylglycerophosphate (dioctadec-11-enoyl, n-C18:1) => Phosphate + Phosphatidylglycerol (dioctadec-11-enoyl, n-C18:1) in the cytosol. Phosphatidylglycerol phosphate phosphatase (n-C18:1) (EC 3.1.3.27), no gene assigned.
- 2 S-Adenosyl-L-methionine + Phosphatidylglycerol (dioctadec-11-enoyl, n-C18:1) => 2 H+ + Cyclopropane phosphatidylglycerol (dioctadec-11,12-cyclo-anoyl, n-C18:0 cyclo) + 2 S-Adenosyl-L-homocysteine in the cytosol. Cyclopropane fatty acid synthase (Phosphatidylglycerol, n-C18:0) (EC 2.1.1.79), no gene assigned.
- 2-Acyl-sn-glycero-3-phosphoethanolamine (n-C18:1) + Phosphatidylglycerol (dioctadec-11-enoyl, n-C18:1) => Sn-Glycero-3-phosphoethanolamine + Acyl phosphatidylglycerol (n-C18:1) in the cytosol. Lysophospholipase L2 (acyltransferase, 2-acyl-glycerophosphoethanolamine, n-C18:1), no gene assigned.
- 2-Acyl-sn-glycero-3-phosphoglycerol (n-C18:1) + Phosphatidylglycerol (dioctadec-11-enoyl, n-C18:1) => Glycerophosphoglycerol + Acyl phosphatidylglycerol (n-C18:1) in the cytosol. Lysophospholipase L2 (acyltransferase, 2-acyl-glycerophosphoglycerol, n-C18:1), no gene assigned.
- CDP-1,2-dioctadec-11-enoylglycerol + ser-L => H+ + Phosphatidylserine (dioctadec-11-enoyl, n-C18:1) + CMP C9H12N3O8P in the cytosol. Phosphatidylserine syntase (n-C18:1) (EC 2.7.8.8), no gene assigned.
- H+ + Phosphatidylserine (dioctadec-11-enoyl, n-C18:1) => CO2 + Phosphatidylethanolamine (dioctadec-11-enoyl, n-C18:1) in the cytosol. Phosphatidylserine decarboxylase (n-C18:1) (EC 4.1.1.65), no gene assigned.
- 2 S-Adenosyl-L-methionine + Phosphatidylethanolamine (dioctadec-11-enoyl, n-C18:1) => Cyclopropane phosphatidylethanolamine (dioctadec-11,12-cyclo-anoyl, n-C18:0 cyclo) + 2 H+ + 2 S-Adenosyl-L-homocysteine in the cytosol. Cyclopropane fatty acid synthase (Phosphatidylethanolamine, n-C18:0) (EC 2.1.1.79), no gene assigned.
- CDP-1,2-dioctadecanoylglycerol + Glycerol 3-phosphate => Phosphatidylglycerophosphate (dioctadecanoyl, n-C18:0) + H+ + CMP C9H12N3O8P in the cytosol. Phosphatidylglycerol synthase (n-C18:0) (EC 2.7.8.5), no gene assigned.
- H2O + Phosphatidylglycerophosphate (dioctadecanoyl, n-C18:0) => Phosphatidylglycerol (dioctadecanoyl, n-C18:0) + Phosphate in the cytosol. Phosphatidylglycerol phosphate phosphatase (n-C18:0) (EC 3.1.3.27), no gene assigned.
- 2-Acyl-sn-glycero-3-phosphoethanolamine (n-C18:0) + Phosphatidylglycerol (dioctadecanoyl, n-C18:0) => Sn-Glycero-3-phosphoethanolamine + Acyl phosphatidylglycerol (n-C18:0) in the cytosol. Lysophospholipase L2 (acyltransferase, 2-acyl-glycerophosphoethanolamine, n-C18:0), no gene assigned.
- 2-Acyl-sn-glycero-3-phosphoglycerol (n-C18:0) + Phosphatidylglycerol (dioctadecanoyl, n-C18:0) => Glycerophosphoglycerol + Acyl phosphatidylglycerol (n-C18:0) in the cytosol. Lysophospholipase L2 (acyltransferase, 2-acyl-glycerophosphoglycerol, n-C18:0), no gene assigned.
- H2O + 1,2-didodecanoyl-sn-glycerol 3-phosphate => 1,2-Diacyl-sn-glycerol (didodecanoyl, n-C12:0) + Phosphate in the cytosol. Phosphatidate phosphatase (n-C12:0), no gene assigned.
- 1,2-Diacyl-sn-glycerol (didodecanoyl, n-C12:0) + ATP C10H12N5O13P3 => ADP C10H12N5O10P2 + H+ + 1,2-didodecanoyl-sn-glycerol 3-phosphate in the cytosol. Diacylglycerol kinase (n-C12:0), no gene assigned.
- 2-Acyl-sn-glycero-3-phosphoglycerol (n-C14:1) + Phosphatidylglycerol (ditetradec-7-enoyl, n-C14:1) => Glycerophosphoglycerol + Acyl phosphatidylglycerol (n-C14:1) in the cytosol. Lysophospholipase L2 (acyltransferase, 2-acyl-glycerophosphoglycerol, n-C14:1), no gene assigned.
- CDP-1,2-ditetradec-7-enoylglycerol + ser-L => H+ + Phosphatidylserine (ditetradec-7-enoyl, n-C14:1) + CMP C9H12N3O8P in the cytosol. Phosphatidylserine syntase (n-C14:1), no gene assigned.
- H+ + Phosphatidylserine (ditetradec-7-enoyl, n-C14:1) => CO2 + Phosphatidylethanolamine (ditetradec-7-enoyl, n-C14:1) in the cytosol. Phosphatidylserine decarboxylase (n-C14:1), no gene assigned.
- Applipoprotein + Phosphatidylethanolamine (dihexadecanoyl, n-C16:0) => 2-Acyl-sn-glycero-3-phosphoethanolamine (n-C16:0) + Lipoprotein in the periplasm. Apolipoprotein N-acyltransferase (phosphatidylethanolamine, periplasm), no gene assigned.
- Acetol cytosol + H+ + NADH => NAD+ + (R)-Propane-1,2-diol in the cytosol. Aldose reductase (acetol), no gene assigned.
- CDP-1,2-dioctadecanoylglycerol + H2O => 2 H+ + CMP C9H12N3O8P + 1,2-dioctadecanoyl-sn-glycerol 3-phosphate in the cytosol. CDP-Diacylglycerol pyrophostatase (n-C18:0) (EC 3.6.1.26), no gene assigned.
- Cardiolipin (tetraoctadec-11-enoyl, n-C18:1) + H2O => Phosphatidylglycerol (dioctadec-11-enoyl, n-C18:1) + 1,2-dioctadec-11-enoyl-sn-glycerol 3-phosphate + H+ in the periplasm. Cardiolipin hydrolase (periplasm, n-C18:1), no gene assigned.
- H2O + 1,2-dioctadec-11-enoyl-sn-glycerol 3-phosphate => Phosphate + 1,2-Diacyl-sn-glycerol (dioctadec-11-enoyl, n-C18:1) in the periplasm. Phosphatidate phosphatase (periplasmic, n-C18:1), no gene assigned.
- H2O + 1,2-dioctadec-11-enoyl-sn-glycerol 3-phosphate => Octadecenoate (n-C18:1) + 2-octadec-11-enoyl-sn-glycerol 3-phosphate in the periplasm. Phospholipase A1 (phosphatidate, n-C18:1) (periplasm), no gene assigned.
- H2O + 1,2-dioctadec-11-enoyl-sn-glycerol 3-phosphate => Octadecenoate (n-C18:1) + 1-octadec-11-enoyl-sn-glycerol 3-phosphate + H+ in the periplasm. Phospholipase A2 (phosphatidate, n-C18:1) (periplasm), no gene assigned.
- 1-octadec-11-enoyl-sn-glycerol 3-phosphate + H2O => Octadecenoate (n-C18:1) + Glycerol 3-phosphate + H+ in the periplasm. Lysophospholipase L1 (2-acylglycerophosphotidate, n-C18:1) (periplasm), no gene assigned.
- H2O + Phosphatidylglycerol (dioctadec-11-enoyl, n-C18:1) => Octadecenoate (n-C18:1) + H+ + 2-Acyl-sn-glycero-3-phosphoglycerol (n-C18:1) in the periplasm. Phospholipase A1 (phosphatidylglycerol, n-C18:1) (periplasm), no gene assigned.
- H2O + Phosphatidylglycerol (dioctadec-11-enoyl, n-C18:1) => Octadecenoate (n-C18:1) + H+ + 1-Acyl-sn-glycero-3-phosphoglycerol (n-C18:1) in the periplasm. Phospholipase A2 (phosphatidylglycerol, n-C18:1) (periplasm), no gene assigned.
- Sn-Glycero-3-phosphocholine + H2O => Choline C5H14NO + H+ + Glycerol 3-phosphate in the cytosol. Glycerophosphodiester phosphodiesterase (Glycerophosphocholine) (EC 3.1.4.2, 3.1.4.46), no gene assigned.
- Sn-Glycero-3-phosphocholine + H2O => Glycerol 3-phosphate + Choline C5H14NO + H+ in the periplasm. Glycerophosphodiester phosphodiesterase (Glycerophosphocholine) (EC 3.1.4.2, 3.1.4.46), no gene assigned.
- Glycerophosphoserine + H2O => H+ + ser-L + Glycerol 3-phosphate in the cytosol. Glycerophosphodiester phosphodiesterase (Glycerophosphoserine) (EC 3.1.4.46), no gene assigned.
- CDP-1,2-dioctadecanoylglycerol + ser-L => H+ + Phosphatidylserine (dioctadecanoyl, n-C18:0) + CMP C9H12N3O8P in the cytosol. Phosphatidylserine syntase (n-C18:0) (EC 2.7.8.8), no gene assigned.
- H+ + Phosphatidylserine (dioctadecanoyl, n-C18:0) => CO2 + Phosphatidylethanolamine (dioctadecanoyl, n-C18:0) in the cytosol. Phosphatidylserine decarboxylase (n-C18:0) (EC 4.1.1.65), no gene assigned.
- Glycerophosphoserine + H2O => Glycerol 3-phosphate + ser-L + H+ in the periplasm. Glycerophosphodiester phosphodiesterase (Glycerophosphoserine) (EC 3.1.4.46), no gene assigned.
- Sn-Glycero-3-phospho-1-inositol + H2O => H+ + Myo-Inositol + Glycerol 3-phosphate in the cytosol. Glycerophosphodiester phosphodiesterase (Glycerophosphoinositol) (EC 3.1.4.44), no gene assigned.
- Sn-Glycero-3-phospho-1-inositol + H2O => Glycerol 3-phosphate + Myo-Inositol + H+ in the periplasm. Glycerophosphodiester phosphodiesterase (Glycerophosphoinositol) (EC 3.1.4.44), no gene assigned.
- 1-tetradecanoyl-sn-glycerol 3-phosphate + H2O => Tetradecanoate (n-C14:0) + Glycerol 3-phosphate + H+ in the periplasm. Lysophospholipase L1 (2-acylglycerophosphotidate, n-C14:0) (periplasm) (EC 3.1.1.5), no gene assigned.
- 1-Acyl-sn-glycero-3-phosphoethanolamine (n-C18:0) + H2O => Octadecanoate (n-C18:0) + H+ + Sn-Glycero-3-phosphoethanolamine in the periplasm. Lysophospholipase L1 (2-acylglycerophosphoethanolamine, n-C18:0) (periplasm), no gene assigned.
- Sn-Glycero-3-phosphoethanolamine + H2O => Ethanolamine + Glycerol 3-phosphate + H+ in the periplasm. Glycerophosphodiester phosphodiesterase (Glycerophosphoethanolamine) (EC 3.1.4.2, 3.1.4.46), no gene assigned.
- 1-Acyl-sn-glycero-3-phosphoethanolamine (n-C18:1) + H2O => Octadecenoate (n-C18:1) + H+ + Sn-Glycero-3-phosphoethanolamine in the periplasm. Lysophospholipase L1 (2-acylglycerophosphoethanolamine, n-C18:1) (periplasm), no gene assigned.
- 2-dodecanoyl-sn-glycerol 3-phosphate + H2O => Dodecanoate (n-C12:0) + 2 H+ + Glycerol 3-phosphate in the cytosol. Lysophospholipase L2 (2-acylglycerophosphotidate, n-C12:0) (EC 3.1.1.5), no gene assigned.
- 2-Acyl-sn-glycero-3-phosphoglycerol (n-C12:0) + ATP C10H12N5O13P3 + Dodecanoate (n-C12:0) => Phosphatidylglycerol (didodecanoyl, n-C12:0) + Diphosphate + AMP C10H12N5O7P in the cytosol. 2-acyl-glycerophospho-glycerol acyltransferase (n-C12:0), no gene assigned.
- 2-tetradecanoyl-sn-glycerol 3-phosphate + H2O => 2 H+ + Tetradecanoate (n-C14:0) + Glycerol 3-phosphate in the cytosol. Lysophospholipase L2 (2-acylglycerophosphotidate, n-C14:0) (EC 3.1.1.5), no gene assigned.
- 2-Acyl-sn-glycero-3-phosphoglycerol (n-C14:0) + ATP C10H12N5O13P3 + Tetradecanoate (n-C14:0) => Diphosphate + AMP C10H12N5O7P + Phosphatidylglycerol (ditetradecanoyl, n-C14:0) in the cytosol. 2-acyl-glycerophospho-glycerol acyltransferase (n-C14:0), no gene assigned.
- 2-Acyl-sn-glycero-3-phosphoethanolamine (n-C14:0) + Phosphatidylglycerol (ditetradecanoyl, n-C14:0) => Sn-Glycero-3-phosphoethanolamine + Acyl phosphatidylglycerol (n-C14:0) in the cytosol. Lysophospholipase L2 (acyltransferase, 2-acyl-glycerophosphoethanolamine, n-C14:0), no gene assigned.